Metabolic pathways - Streptomyces marincola (part 4 of 8)
KEGG pathway smao01100
Organism: Streptomyces marincola (Prokaryotes > Bacteria > Actinomycetota > Streptomyces)
Derived from the reference map by orthology, which does not show that the pathway is active here.

Shikimate pathway, phosphoenolpyruvate + erythrose-4P => chorismate (module M00022, partly present)
(6) Shikimate 3-phosphate <=> 5-O-(1-Carboxyvinyl)-3-phosphoshikimate. Phosphoenolpyruvate + Shikimate 3-phosphate <=> Orthophosphate + 5-O-(1-Carboxyvinyl)-3-phosphoshikimate (R03460, EC 2.5.1.19). Catalysed by 3-phosphoshikimate 1-carboxyvinyltransferase: CAG99_07335.
(7) 5-O-(1-Carboxyvinyl)-3-phosphoshikimate <=> Chorismate. 5-O-(1-Carboxyvinyl)-3-phosphoshikimate <=> Chorismate + Orthophosphate (R01714, EC 4.2.3.5). Catalysed by chorismate synthase: CAG99_25515.

Tryptophan biosynthesis, chorismate => tryptophan (module M00023, partly present)
(1) Chorismate <=> Anthranilate. Chorismate + Ammonia <=> Anthranilate + Pyruvate + H2O (R00985, EC 4.1.3.27). Catalysed by anthranilate synthase component I: CAG99_22915. Alternatively: Chorismate + L-Glutamine <=> Anthranilate + Pyruvate + L-Glutamate (R00986, EC 4.1.3.27). Catalysed by anthranilate synthase component I: CAG99_22915.
(2) Anthranilate <=> N-(5-Phospho-D-ribosyl)anthranilate. N-(5-Phospho-D-ribosyl)anthranilate + Diphosphate <=> Anthranilate + 5-Phospho-alpha-D-ribose 1-diphosphate (R01073, EC 2.4.2.18). Catalysed by anthranilate phosphoribosyltransferase: CAG99_22425.
(3) N-(5-Phospho-D-ribosyl)anthranilate <=> 1-(2-Carboxyphenylamino)-1-deoxy-D-ribulose 5-phosphate (R03509, EC 5.3.1.24). Catalysed by phosphoribosyl isomerase A: CAG99_22835.
(4) 1-(2-Carboxyphenylamino)-1-deoxy-D-ribulose 5-phosphate <=> Indoleglycerol phosphate. 1-(2-Carboxyphenylamino)-1-deoxy-D-ribulose 5-phosphate <=> Indoleglycerol phosphate + CO2 + H2O (R03508, EC 4.1.1.48). Catalysed by indole-3-glycerol phosphate synthase: CAG99_22935.
(5) Indoleglycerol phosphate <=> L-Tryptophan. L-Serine + Indoleglycerol phosphate <=> L-Tryptophan + D-Glyceraldehyde 3-phosphate + H2O (R02722, EC 4.2.1.20). Catalysed by tryptophan synthase alpha chain: CAG99_22955; tryptophan synthase beta chain: CAG99_22950.

F420 biosynthesis, archaea (module M00378, partly present)
(1) 5-Amino-6-(1-D-ribitylamino)uracil <=> 5-Amino-5-(4-hydroxybenzyl)-6-(D-ribitylimino)-5,6-dihydrouracil. 5-Amino-6-(1-D-ribitylamino)uracil + L-Tyrosine + S-Adenosyl-L-methionine <=> 5-Amino-5-(4-hydroxybenzyl)-6-(D-ribitylimino)-5,6-dihydrouracil + Iminoglycine + L-Methionine + 5'-Deoxyadenosine (R12161, EC 2.5.1.147). Catalysed by FO synthase: fbiC (CAG99_16115).
(2) 5-Amino-5-(4-hydroxybenzyl)-6-(D-ribitylimino)-5,6-dihydrouracil <=> 7,8-Didemethyl-8-hydroxy-5-deazariboflavin. 5-Amino-5-(4-hydroxybenzyl)-6-(D-ribitylimino)-5,6-dihydrouracil + S-Adenosyl-L-methionine <=> 7,8-Didemethyl-8-hydroxy-5-deazariboflavin + Ammonia + L-Methionine + 5'-Deoxyadenosine (R12162, EC 4.3.1.32). Catalysed by FO synthase: fbiC.
(3) New starting compound: (2S)-2-Phospholactate <=> (2S)-Lactyl-2-diphospho-5'-guanosine. (2S)-2-Phospholactate + GTP <=> (2S)-Lactyl-2-diphospho-5'-guanosine + Diphosphate (R09397, EC 2.7.7.68). Catalysed by 2-phospho-L-lactate/phosphoenolpyruvate guanylyltransferase: CAG99_04955.
(4) (2S)-Lactyl-2-diphospho-5'-guanosine + 7,8-Didemethyl-8-hydroxy-5-deazariboflavin <=> Coenzyme F420-0. 7,8-Didemethyl-8-hydroxy-5-deazariboflavin + (2S)-Lactyl-2-diphospho-5'-guanosine <=> Coenzyme F420-0 + GMP (R09398, EC 2.7.8.28). Catalysed by LPPG:FO 2-phospho-L-lactate transferase: CAG99_17350.
(5) Coenzyme F420-0 <=> Coenzyme F420-1. Coenzyme F420-0 + GTP + L-Glutamate <=> Coenzyme F420-1 + GDP + Orthophosphate (R09399, EC 6.3.2.31). Catalysed by dehydro coenzyme F420 reductase / coenzyme F420-0:L-glutamate ligase / coenzyme F420-1:gamma-L-glutamate ligase: CAG99_17345.
(6) Coenzyme F420-1 <=> Coenzyme F420. Coenzyme F420-1 + GTP + L-Glutamate <=> Coenzyme F420 + GDP + Orthophosphate (R09400, EC 6.3.2.34). Catalysed by dehydro coenzyme F420 reductase / coenzyme F420-0:L-glutamate ligase / coenzyme F420-1:gamma-L-glutamate ligase: CAG99_17345.

Thiamine biosynthesis, prokaryotes, AIR (+ DXP/glycine) => TMP/TPP (module M00895, partly present)
(1) Sulfur-carrier protein <=> Adenylyl-[sulfur-carrier protein]. Reaction R07459. No gene is listed for this step.
(2) Adenylyl-[sulfur-carrier protein] <=> Thiocarboxy-[sulfur-carrier protein]. Reaction R07461. No gene is listed for this step.
(3) New starting compound: Glycine <=> Iminoglycine. Glycine + Oxygen <=> Iminoglycine + Hydrogen peroxide (R07463, EC 1.4.3.19). Catalysed by glycine oxidase: CAG99_19780, CAG99_22570.
(4) 1-Deoxy-D-xylulose 5-phosphate + Iminoglycine + Thiocarboxy-[sulfur-carrier protein] <=> 2-[(2R,5Z)-2-Carboxy-4-methylthiazol-5(2H)-ylidene]ethyl phosphate. 1-Deoxy-D-xylulose 5-phosphate + Iminoglycine + Thiocarboxy-[sulfur-carrier protein] <=> 2-[(2R,5Z)-2-Carboxy-4-methylthiazol-5(2H)-ylidene]ethyl phosphate + Sulfur-carrier protein + 2 H2O (R10247, EC 2.8.1.10). Catalysed by thiazole synthase: CAG99_22560.
(5) 2-[(2R,5Z)-2-Carboxy-4-methylthiazol-5(2H)-ylidene]ethyl phosphate <=> 2-(2-Carboxy-4-methylthiazol-5-yl)ethyl phosphate. Reaction R09977. No gene is listed for this step.
(6) New starting compound: Aminoimidazole ribotide <=> 4-Amino-2-methyl-5-(phosphooxymethyl)pyrimidine. Aminoimidazole ribotide + S-Adenosyl-L-methionine <=> 4-Amino-2-methyl-5-(phosphooxymethyl)pyrimidine + 5'-Deoxyadenosine + L-Methionine + Formate + CO (R03472, EC 4.1.99.17). Catalysed by phosphomethylpyrimidine synthase: CAG99_13785.
(7) 4-Amino-2-methyl-5-(phosphooxymethyl)pyrimidine <=> 4-Amino-5-hydroxymethyl-2-methylpyrimidine diphosphate. ATP + 4-Amino-2-methyl-5-(phosphooxymethyl)pyrimidine <=> ADP + 4-Amino-5-hydroxymethyl-2-methylpyrimidine diphosphate (R04509, EC 2.7.4.7). Catalysed by hydroxymethylpyrimidine/phosphomethylpyrimidine kinase: CAG99_04920.
(8) 4-Amino-5-hydroxymethyl-2-methylpyrimidine diphosphate + 2-(2-Carboxy-4-methylthiazol-5-yl)ethyl phosphate <=> Thiamin monophosphate. 4-Amino-5-hydroxymethyl-2-methylpyrimidine diphosphate + 2-(2-Carboxy-4-methylthiazol-5-yl)ethyl phosphate <=> Thiamin monophosphate + Diphosphate + CO2 (R10712, EC 2.5.1.3). Catalysed by thiamine-phosphate pyrophosphorylase: CAG99_22585.
(9) Thiamin monophosphate <=> Thiamin diphosphate. ATP + Thiamin monophosphate <=> ADP + Thiamin diphosphate (R00617, EC 2.7.4.16). Catalysed by thiamine-monophosphate kinase: CAG99_04925.

Ubiquinone biosynthesis, prokaryotes, chorismate (+ polyprenyl-PP) => ubiquinol (module M00117, partly present)
(1) Chorismate <=> 4-Hydroxybenzoate. Reaction R01302. No gene is listed for this step.
(2) 4-Hydroxybenzoate + all-trans-Polyprenyl diphosphate <=> 4-Hydroxy-3-polyprenylbenzoate. all-trans-Polyprenyl diphosphate + 4-Hydroxybenzoate <=> 4-Hydroxy-3-polyprenylbenzoate + Diphosphate (R05000, EC 2.5.1.39). Catalysed by 4-hydroxybenzoate polyprenyltransferase: ubiA (CAG99_11150).
(3) 4-Hydroxy-3-polyprenylbenzoate <=> 2-Polyprenylphenol. 2-Polyprenylphenol + CO2 <=> 4-Hydroxy-3-polyprenylbenzoate (R04985, EC 4.1.1.98). Catalysed by 4-hydroxy-3-polyprenylbenzoate decarboxylase: CAG99_11155; flavin prenyltransferase: CAG99_10810.
(4) 2-Polyprenylphenol <=> 2-Polyprenyl-6-hydroxyphenol. Reaction R08768. No gene is listed for this step.
(5) 2-Polyprenyl-6-hydroxyphenol <=> 2-Polyprenyl-6-methoxyphenol. 2-Polyprenyl-6-hydroxyphenol + S-Adenosyl-L-methionine <=> 2-Polyprenyl-6-methoxyphenol + S-Adenosyl-L-homocysteine (R08769, EC 2.1.1.222). Catalysed by 2-polyprenyl-6-hydroxyphenyl methylase / 3-demethylubiquinone-9 3-methyltransferase: CAG99_19790, CAG99_26325, CAG99_26920.
(6) 2-Polyprenyl-6-methoxyphenol <=> 2-Methoxy-6-all-trans-polyprenyl-1,4-benzoquinol. Reaction R12658. No gene is listed for this step.
(7) 2-Methoxy-6-all-trans-polyprenyl-1,4-benzoquinol <=> 5-Methoxy-2-methyl-3-(all-trans-polyprenyl)benzene-1,4-diol. S-Adenosyl-L-methionine + 2-Methoxy-6-all-trans-polyprenyl-1,4-benzoquinol <=> S-Adenosyl-L-homocysteine + 5-Methoxy-2-methyl-3-(all-trans-polyprenyl)benzene-1,4-diol (R09737, EC 2.1.1.201). Catalysed by demethylmenaquinone methyltransferase / 2-methoxy-6-polyprenyl-1,4-benzoquinol methylase: CAG99_10720.
(8) 5-Methoxy-2-methyl-3-(all-trans-polyprenyl)benzene-1,4-diol <=> 3-Demethylubiquinol. Reaction R12067. No gene is listed for this step.
(9) 3-Demethylubiquinol <=> Ubiquinol. S-Adenosyl-L-methionine + 3-Demethylubiquinol <=> S-Adenosyl-L-homocysteine + Ubiquinol (R12657, EC 2.1.1.64). Catalysed by 2-polyprenyl-6-hydroxyphenyl methylase / 3-demethylubiquinone-9 3-methyltransferase: CAG99_19790, CAG99_26325, CAG99_26920.

Purine degradation, xanthine => urea (module M00546, partly present)
(1) Xanthine <=> Urate. Reaction R02103 (CAG99_09860, CAG99_09870, CAG99_09875), as in step 7 of module M00958.
(2) Urate <=> 5-Hydroxyisourate. Urate + Oxygen + H2O <=> 5-Hydroxyisourate + Hydrogen peroxide (R02106, EC 1.7.3.3). Catalysed by urate oxidase: CAG99_03235.
(3) 5-Hydroxyisourate <=> 5-Hydroxy-2-oxo-4-ureido-2,5-dihydro-1H-imidazole-5-carboxylate. Reaction R06601. No gene is listed for this step.
(4) 5-Hydroxy-2-oxo-4-ureido-2,5-dihydro-1H-imidazole-5-carboxylate <=> (S)-Allantoin. 5-Hydroxy-2-oxo-4-ureido-2,5-dihydro-1H-imidazole-5-carboxylate <=> (S)-Allantoin + CO2 (R06604, EC 4.1.1.97). Catalysed by 2-oxo-4-hydroxy-4-carboxy-5-ureidoimidazoline decarboxylase: CAG99_03240.
(5) (S)-Allantoin <=> Allantoate. (S)-Allantoin + H2O <=> Allantoate (R02425, EC 3.5.2.5). Catalysed by allantoinase: CAG99_03170.
(6) Allantoate <=> Urea. Allantoate + H2O <=> (S)-Ureidoglycolate + Urea (R02422, EC 3.5.3.4). Catalysed by allantoicase: CAG99_03165.

ADP-LDmanHep biosynthesis, sedoheptulose-7P => ADP-LDmanHep (module M00064, partly present)
(1) Sedoheptulose 7-phosphate <=> D-glycero-beta-D-manno-Heptose 7-phosphate (R05645, EC 5.3.1.28). Catalysed by D-sedoheptulose 7-phosphate isomerase: CAG99_02190.
(2) D-glycero-beta-D-manno-Heptose 7-phosphate <=> D-glycero-beta-D-manno-Heptose 1,7-bisphosphate. ATP + D-glycero-beta-D-manno-Heptose 7-phosphate <=> ADP + D-glycero-beta-D-manno-Heptose 1,7-bisphosphate (R05646, EC 2.7.1.167). Catalysed by D-beta-D-heptose 7-phosphate kinase / D-beta-D-heptose 1-phosphate adenosyltransferase: CAG99_02195.
(3) D-glycero-beta-D-manno-Heptose 1,7-bisphosphate <=> D-glycero-beta-D-manno-Heptose 1-phosphate. D-glycero-beta-D-manno-Heptose 1,7-bisphosphate + H2O <=> D-glycero-beta-D-manno-Heptose 1-phosphate + Orthophosphate (R05647, EC 3.1.3.82). Catalysed by D-glycero-D-manno-heptose 1,7-bisphosphate phosphatase: CAG99_02170.
(4) D-glycero-beta-D-manno-Heptose 1-phosphate <=> ADP-D-glycero-beta-D-manno-heptose. ATP + D-glycero-beta-D-manno-Heptose 1-phosphate <=> Diphosphate + ADP-D-glycero-beta-D-manno-heptose (R05644, EC 2.7.7.70). Catalysed by D-beta-D-heptose 7-phosphate kinase / D-beta-D-heptose 1-phosphate adenosyltransferase: CAG99_02195.
(5) ADP-D-glycero-beta-D-manno-heptose <=> ADP-L-glycero-beta-D-manno-heptose. Reaction R05176. No gene is listed for this step.

Tyrosine degradation, tyrosine => homogentisate (module M00044, partly present)
(1) L-Tyrosine <=> 3-(4-Hydroxyphenyl)pyruvate. L-Tyrosine + 2-Oxoglutarate <=> 3-(4-Hydroxyphenyl)pyruvate + L-Glutamate (R00734, EC 2.6.1.1, 2.6.1.9). Catalysed by aspartate aminotransferase: CAG99_09525, CAG99_12875; histidinol-phosphate aminotransferase: CAG99_13275, CAG99_22820.
(2) 3-(4-Hydroxyphenyl)pyruvate <=> Homogentisate. 3-(4-Hydroxyphenyl)pyruvate + Oxygen <=> Homogentisate + CO2 (R02521, EC 1.13.11.27). Catalysed by 4-hydroxyphenylpyruvate dioxygenase: CAG99_02010.
(3) Homogentisate <=> 4-Maleylacetoacetate. Homogentisate + Oxygen <=> 4-Maleylacetoacetate (R02519, EC 1.13.11.5). Catalysed by homogentisate 1,2-dioxygenase: CAG99_24275.
(4) 4-Maleylacetoacetate <=> 4-Fumarylacetoacetate. Reaction R03181. No gene is listed for this step.
(5) 4-Fumarylacetoacetate <=> Acetoacetate + Fumarate. Acetoacetate + Fumarate <=> 4-Fumarylacetoacetate + H2O (R01364, EC 3.7.1.2). Catalysed by fumarylacetoacetase: CAG99_02005.

Trehalose biosynthesis, D-glucose-1P => trehalose (module M00565, partly present)
(1) D-Glucose 1-phosphate <=> ADP-glucose. Reaction R00948. No gene is listed for this step.
(2) ADP-glucose <=> Amylose. Reaction R02421. No gene is listed for this step.
(3) Amylose <=> Starch (R02110, EC 2.4.1.18). Catalysed by 1,4-alpha-glucan branching enzyme: CAG99_05485.
(4) Starch <=> Maltodextrin. Starch + n H2O <=> (n+1) Maltodextrin (R11261, EC 3.2.1.68). Catalysed by isoamylase: CAG99_05395, CAG99_18640.
(5) Maltodextrin <=> 1-alpha-D-[(1->4)-alpha-D-Glucosyl](n-1)-alpha-D-glucopyranoside (R01824, EC 5.4.99.15). Catalysed by (1->4)-alpha-D-glucan 1-alpha-D-glucosylmutase: CAG99_03485.
(6) 1-alpha-D-[(1->4)-alpha-D-Glucosyl](n-1)-alpha-D-glucopyranoside <=> alpha,alpha-Trehalose. 1-alpha-D-[(1->4)-alpha-D-Glucosyl](n-1)-alpha-D-glucopyranoside + H2O <=> alpha,alpha-Trehalose + Maltodextrin (R11256, EC 3.2.1.141). Catalysed by maltooligosyltrehalose trehalohydrolase: CAG99_03520.

Fatty acid biosynthesis, initiation (module M00082, partly present)
(1) Acetyl-CoA <=> Malonyl-CoA. ATP + Acetyl-CoA + HCO3- <=> ADP + Orthophosphate + Malonyl-CoA (R00742, EC 6.4.1.2). Catalysed by acetyl-CoA/propionyl-CoA/long-chain acyl-CoA carboxylase, biotin carboxylase, biotin carboxyl carrier protein: CAG99_08600.
(2) Malonyl-CoA <=> Malonyl-[acyl-carrier protein]. Malonyl-CoA + Acyl-carrier protein <=> CoA + Malonyl-[acyl-carrier protein] (R01626, EC 2.3.1.39). Catalysed by [acyl-carrier-protein] S-malonyltransferase: CAG99_19755, CAG99_21045.
(3) From the substrate of step 1: Acetyl-CoA <=> Acetyl-[acyl-carrier protein]. Reaction R01624. No gene is listed for this step.
(4) Acetyl-[acyl-carrier protein] + Malonyl-[acyl-carrier protein] <=> Acetoacetyl-[acp]. Acetyl-[acyl-carrier protein] + Malonyl-[acyl-carrier protein] <=> Acetoacetyl-[acp] + CO2 + Acyl-carrier protein (R04355, EC 2.3.1.179). Catalysed by 3-oxoacyl-[acyl-carrier-protein] synthase II: CAG99_08010, CAG99_21030.
- Alternative to steps 3-4: Acetyl-CoA + Malonyl-[acyl-carrier protein] <=> Acetoacetyl-[acp]. Acetyl-CoA + Malonyl-[acyl-carrier protein] <=> Acetoacetyl-[acp] + CoA + CO2 (R10707, EC 2.3.1.180). Catalysed by 3-oxoacyl-[acyl-carrier-protein] synthase III: CAG99_06035, CAG99_08080, CAG99_21025, CAG99_21040.

Semi-phosphorylative Entner-Doudoroff pathway, gluconate => glycerate-3P (module M00308, partly present)
(1) D-Gluconic acid <=> 2-Dehydro-3-deoxy-D-gluconate. Reaction R01538. No gene is listed for this step.
(2) 2-Dehydro-3-deoxy-D-gluconate <=> 2-Dehydro-3-deoxy-6-phospho-D-gluconate. ATP + 2-Dehydro-3-deoxy-D-gluconate <=> ADP + 2-Dehydro-3-deoxy-6-phospho-D-gluconate (R01541, EC 2.7.1.45). Catalysed by 2-dehydro-3-deoxygluconokinase: CAG99_25975.
(3) 2-Dehydro-3-deoxy-6-phospho-D-gluconate <=> D-Glyceraldehyde 3-phosphate + Pyruvate (R05605, EC 4.1.2.14). Catalysed by 2-dehydro-3-deoxyphosphogluconate aldolase / (4S)-4-hydroxy-2-oxoglutarate aldolase: CAG99_25965.
(4) D-Glyceraldehyde 3-phosphate <=> 3-Phospho-D-glyceroyl phosphate. Reaction R01061 (CAG99_17850, CAG99_23250), as in step 6 of module M00001.
(5) 3-Phospho-D-glyceroyl phosphate <=> 3-Phospho-D-glycerate. Reaction R01512 (CAG99_23255), as in step 7 of module M00001.

Molybdenum cofactor biosynthesis, GTP => molybdenum cofactor (module M00880, partly present)
(1) GTP <=> (8S)-3',8-Cyclo-7,8-dihydroguanosine 5'-triphosphate. GTP + S-Adenosyl-L-methionine + Reduced acceptor <=> (8S)-3',8-Cyclo-7,8-dihydroguanosine 5'-triphosphate + 5'-Deoxyadenosine + L-Methionine + Acceptor (R09394, EC 4.1.99.22). Catalysed by GTP 3',8-cyclase: CAG99_23680.
(2) (8S)-3',8-Cyclo-7,8-dihydroguanosine 5'-triphosphate <=> Precursor Z. (8S)-3',8-Cyclo-7,8-dihydroguanosine 5'-triphosphate + H2O <=> Precursor Z + Diphosphate (R11372, EC 4.6.1.17). Catalysed by cyclic pyranopterin monophosphate synthase: CAG99_16235.
(3) Precursor Z <=> Molybdopterin. Precursor Z + 2 Thiocarboxy-[sulfur-carrier protein] <=> Molybdopterin + 2 Sulfur-carrier protein (R09395, EC 2.8.1.12). Catalysed by molybdopterin synthase catalytic subunit: CAG99_07445.
(4) Molybdopterin <=> Adenylated molybdopterin. Reaction R09726. No gene is listed for this step.
(5) Adenylated molybdopterin <=> Molybdoenzyme molybdenum cofactor. Adenylated molybdopterin + Molybdate <=> Molybdoenzyme molybdenum cofactor + AMP + H2O (R09735, EC 2.10.1.1). Catalysed by molybdopterin molybdotransferase: CAG99_13950, CAG99_16240.

Betaine degradation, bacteria, betaine => pyruvate (module M00975, partly present)
(1) Betaine <=> N,N-Dimethylglycine. Reaction R13016. No gene is listed for this step.
(2) N,N-Dimethylglycine <=> Sarcosine. N,N-Dimethylglycine + Tetrahydrofolate + Oxygen <=> Sarcosine + 5,10-Methylenetetrahydrofolate + Hydrogen peroxide (R01564, EC 1.5.3.10). Catalysed by dimethylglycine oxidase: CAG99_15110.
(3) Sarcosine <=> Glycine. Sarcosine + H2O + Oxygen <=> Glycine + Formaldehyde + Hydrogen peroxide (R00610, EC 1.5.3.1). Catalysed by sarcosine oxidase: CAG99_06140, CAG99_15105.
(4) Glycine <=> L-Serine. 5,10-Methylenetetrahydrofolate + Glycine + H2O <=> Tetrahydrofolate + L-Serine (R00945, EC 2.1.2.1). Catalysed by glycine hydroxymethyltransferase: CAG99_01745.
(5) L-Serine <=> Pyruvate. L-Serine <=> Pyruvate + Ammonia (R00220, EC 4.3.1.17, 4.3.1.19). Catalysed by L-serine dehydratase: CAG99_05320; threonine dehydratase: CAG99_05495, CAG99_08425, CAG99_21890.

Lysine degradation, bacteria, L-lysine => succinate (module M00956, partly present)
(1) L-Lysine <=> Cadaverine. Reaction R00462. No gene is listed for this step.
(2) Cadaverine <=> 5-Aminopentanal. Cadaverine + 2-Oxoglutarate <=> 5-Aminopentanal + L-Glutamate (R12214, EC 2.6.1.82). Catalysed by putrescine aminotransferase: CAG99_08020.
(3) 5-Aminopentanal <=> 5-Aminopentanoate. Reaction R12215. No gene is listed for this step.
(4) 5-Aminopentanoate <=> 5-Oxopentanoate. 5-Aminopentanoate + 2-Oxoglutarate <=> 5-Oxopentanoate + L-Glutamate (R02274, EC 2.6.1.48). Catalysed by 4-aminobutyrate aminotransferase / (S)-3-amino-2-methylpropionate transaminase / 5-aminovalerate transaminase: CAG99_04620.
(5) 5-Oxopentanoate <=> Glutarate. 5-Oxopentanoate + NAD+ + H2O <=> Glutarate + NADH + H+ (R02401, EC 1.2.1.20). Catalysed by succinate-semialdehyde dehydrogenase / glutarate-semialdehyde dehydrogenase: gabD2 (CAG99_09075).
(6) Glutarate + 2-Oxoglutarate <=> (S)-2-Hydroxyglutarate + Succinate. Reaction R12216. No gene is listed for this step.
(7) (S)-2-Hydroxyglutarate <=> 2-Oxoglutarate. (S)-2-Hydroxyglutarate + Quinone <=> 2-Oxoglutarate + Hydroquinone (R12217, EC 1.1.5.13). Catalysed by (S)-2-hydroxyglutarate dehydrogenase: CAG99_15260.

Ergothioneine biosynthesis, bacteria, histidine => ergothioneine (module M01062, partly present)
(1) L-Glutamate + L-Cysteine <=> gamma-L-Glutamyl-L-cysteine. ATP + L-Glutamate + L-Cysteine <=> ADP + Orthophosphate + gamma-L-Glutamyl-L-cysteine (R00894, EC 6.3.2.2). Catalysed by glutamate---cysteine ligase: CAG99_16340; glutamate---cysteine ligase / carboxylate-amine ligase: CAG99_03495.
(2) New starting compound: L-Histidine <=> Hercynine. L-Histidine + 3 S-Adenosyl-L-methionine + H+ <=> Hercynine + 3 S-Adenosyl-L-homocysteine (R01169, EC 2.1.1.44). Catalysed by L-histidine Nalpha-methyltransferase: CAG99_16355.
(3) gamma-L-Glutamyl-L-cysteine + Hercynine <=> gamma-L-Glutamyl-S-(hercyn-2-yl)-L-cysteine S-oxide. Hercynine + gamma-L-Glutamyl-L-cysteine + Oxygen <=> gamma-L-Glutamyl-S-(hercyn-2-yl)-L-cysteine S-oxide + H2O (R11013, EC 1.14.99.50). Catalysed by gamma-glutamyl hercynylcysteine S-oxide synthase: CAG99_16345.
(4) gamma-L-Glutamyl-S-(hercyn-2-yl)-L-cysteine S-oxide <=> S-(Hercyn-2-yl)-L-cysteine S-oxide. gamma-L-Glutamyl-S-(hercyn-2-yl)-L-cysteine S-oxide + H2O <=> S-(Hercyn-2-yl)-L-cysteine S-oxide + L-Glutamate (R11021, EC 3.5.1.118). Catalysed by gamma-glutamyl hercynylcysteine S-oxide hydrolase: CAG99_16350.
(5) S-(Hercyn-2-yl)-L-cysteine S-oxide <=> Ergothioneine. Reaction R11023. No gene is listed for this step.

Phenylalanine biosynthesis, chorismate => phenylpyruvate => phenylalanine (module M00024, partly present)
(1) Chorismate <=> Prephenate (R01715, EC 5.4.99.5). Catalysed by chorismate mutase: CAG99_23025; chorismate mutase: CAG99_09045.
(2) Prephenate <=> Phenylpyruvate. Prephenate <=> Phenylpyruvate + H2O + CO2 (R01373, EC 4.2.1.51). Catalysed by prephenate dehydratase: CAG99_13170.
(3) Phenylpyruvate <=> L-Phenylalanine. L-Phenylalanine + 2-Oxoglutarate <=> Phenylpyruvate + L-Glutamate (R00694, EC 2.6.1.1, 2.6.1.9). Catalysed by aspartate aminotransferase: CAG99_09525, CAG99_12875; histidinol-phosphate aminotransferase: CAG99_13275, CAG99_22820.

GABA (gamma-Aminobutyrate) shunt (module M00027, partly present)
(1) L-Glutamate <=> 4-Aminobutanoate. Reaction R00261. No gene is listed for this step.
(2) 4-Aminobutanoate <=> Succinate semialdehyde. 4-Aminobutanoate + 2-Oxoglutarate <=> Succinate semialdehyde + L-Glutamate (R01648, EC 2.6.1.19). Catalysed by 4-aminobutyrate aminotransferase: CAG99_02770; 4-aminobutyrate aminotransferase / (S)-3-amino-2-methylpropionate transaminase / 5-aminovalerate transaminase: CAG99_04620.
(3) Succinate semialdehyde <=> Succinate. Succinate semialdehyde + NAD+ + H2O <=> Succinate + NADH + H+ (R00713, EC 1.2.1.16). Catalysed by succinate-semialdehyde dehydrogenase / glutarate-semialdehyde dehydrogenase: gabD2. Alternatively: Succinate semialdehyde + NADP+ + H2O <=> Succinate + NADPH + H+ (R00714, EC 1.2.1.16, 1.2.1.79). Catalysed by succinate-semialdehyde dehydrogenase / glutarate-semialdehyde dehydrogenase: gabD2.

C1-unit interconversion, prokaryotes (module M00140, partly present)
(1) Tetrahydrofolate <=> 5,10-Methylenetetrahydrofolate. Reaction R00945 (CAG99_01745), as in step 4 of module M00975.
(2) 5,10-Methylenetetrahydrofolate <=> 5,10-Methenyltetrahydrofolate. 5,10-Methylenetetrahydrofolate + NADP+ <=> 5,10-Methenyltetrahydrofolate + NADPH (R01220, EC 1.5.1.5). Catalysed by methylenetetrahydrofolate dehydrogenase (NADP+) / methenyltetrahydrofolate cyclohydrolase: CAG99_08905.
(3) 5,10-Methenyltetrahydrofolate <=> 10-Formyltetrahydrofolate. 5,10-Methenyltetrahydrofolate + H2O <=> 10-Formyltetrahydrofolate + H+ (R01655, EC 3.5.4.9). Catalysed by methylenetetrahydrofolate dehydrogenase (NADP+) / methenyltetrahydrofolate cyclohydrolase: CAG99_08905.
(4) 10-Formyltetrahydrofolate <=> Tetrahydrofolate. Reaction R00943. No gene is listed for this step.

Histidine degradation, histidine => N-formiminoglutamate => glutamate (module M00045, partly present)
(1) L-Histidine <=> Urocanate. L-Histidine <=> Urocanate + Ammonia (R01168, EC 4.3.1.3). Catalysed by histidine ammonia-lyase: CAG99_08555.
(2) Urocanate <=> 4-Imidazolone-5-propanoate. 4-Imidazolone-5-propanoate <=> Urocanate + H2O (R02914, EC 4.2.1.49). Catalysed by urocanate hydratase: CAG99_17105.
(3) 4-Imidazolone-5-propanoate <=> N-Formimino-L-glutamate. 4-Imidazolone-5-propanoate + H2O <=> N-Formimino-L-glutamate (R02288, EC 3.5.2.7). Catalysed by imidazolonepropionase: CAG99_17120.
(4) N-Formimino-L-glutamate <=> N-Formyl-L-glutamate. Reaction R02286. No gene is listed for this step.
(5) N-Formyl-L-glutamate <=> L-Glutamate. Reaction R00525. No gene is listed for this step.

Isoleucine biosynthesis, pyruvate => 2-oxobutanoate (module M00535, partly present)
(1) Pyruvate <=> (R)-2-Methylmalate. Reaction R07399. No gene is listed for this step.
(2) (R)-2-Methylmalate <=> 2-Methylmaleate. (R)-2-Methylmalate <=> 2-Methylmaleate + H2O (R03896, EC 4.2.1.35). Catalysed by 3-isopropylmalate/(R)-2-methylmalate dehydratase large subunit: CAG99_04980; 3-isopropylmalate/(R)-2-methylmalate dehydratase small subunit: CAG99_04975.
(3) 2-Methylmaleate <=> D-erythro-3-Methylmalate. 2-Methylmaleate + H2O <=> D-erythro-3-Methylmalate (R03898, EC 4.2.1.35). Catalysed by 3-isopropylmalate/(R)-2-methylmalate dehydratase large subunit: CAG99_04980; 3-isopropylmalate/(R)-2-methylmalate dehydratase small subunit: CAG99_04975.
(4) D-erythro-3-Methylmalate <=> 2-Oxobutanoate. 2-Oxobutanoate + CO2 + NADH + H+ <=> D-erythro-3-Methylmalate + NAD+ (R00994, EC 1.1.1.85). Catalysed by 3-isopropylmalate dehydrogenase: CAG99_05085.

dTDP-L-mycarose biosynthesis (module M00798, partly present)
(1) dTDP-4-oxo-6-deoxy-D-glucose <=> dTDP-3,4-dioxo-2,6-dideoxy-D-glucose. dTDP-4-oxo-6-deoxy-D-glucose <=> dTDP-3,4-dioxo-2,6-dideoxy-D-glucose + H2O (R05518, EC 4.2.1.159). Catalysed by dTDP-4-dehydro-6-deoxy-alpha-D-glucopyranose 2,3-dehydratase: CAG99_12095.
(2) dTDP-3,4-dioxo-2,6-dideoxy-D-glucose <=> dTDP-4-oxo-2,6-dideoxy-D-allose. Reaction R11051. No gene is listed for this step.
(3) dTDP-4-oxo-2,6-dideoxy-D-allose <=> dTDP-3-methyl-4-oxo-2,6-dideoxy-D-glucose. Reaction R08933. No gene is listed for this step.
(4) dTDP-3-methyl-4-oxo-2,6-dideoxy-D-glucose <=> dTDP-3-methyl-4-oxo-2,6-dideoxy-L-allose (R08934, EC 5.1.3.-). Catalysed by 5-epimerase: CAG99_12115.
(5) dTDP-3-methyl-4-oxo-2,6-dideoxy-L-allose <=> dTDP-L-mycarose. dTDP-3-methyl-4-oxo-2,6-dideoxy-L-allose + NADPH + H+ <=> dTDP-L-mycarose + NADP+ (R06436, EC 1.1.1.-). Catalysed by dTDP-4-keto-6-deoxy-L-hexose 4-reductase: CAG99_12100.

dTDP-L-megosamine biosynthesis (module M00800, partly present)
(1) dTDP-4-oxo-6-deoxy-D-glucose <=> dTDP-3,4-dioxo-2,6-dideoxy-D-glucose. Reaction R05518 (CAG99_12095), as in step 1 of module M00798.
(2) dTDP-3,4-dioxo-2,6-dideoxy-D-glucose <=> dTDP-3-amino-2,3,6-trideoxy-4-keto-D-glucose. dTDP-3,4-dioxo-2,6-dideoxy-D-glucose + L-Glutamate <=> dTDP-3-amino-2,3,6-trideoxy-4-keto-D-glucose + 2-Oxoglutarate (R06631, EC 2.6.1.-). Catalysed by dTDP-3-amino-2,3,6-trideoxy-4-keto-D-glucose/dTDP-3-amino-3,4,6-trideoxy-alpha-D-glucose/dTDP-2,6-dideoxy-D-kanosamine transaminase: CAG99_12110.
(3) dTDP-3-amino-2,3,6-trideoxy-4-keto-D-glucose <=> dTDP-3-N,N-dimethylamino-2,3,6-trideoxy-4-keto-D-glucose. Reaction R11045. No gene is listed for this step.
(4) dTDP-3-N,N-dimethylamino-2,3,6-trideoxy-4-keto-D-glucose <=> dTDP-3-N,N-dimethylamino-4-oxo-2,3,6-trideoxy-L-allose (R11046, EC 5.1.3.-). Catalysed by 5-epimerase: CAG99_12115.
(5) dTDP-3-N,N-dimethylamino-4-oxo-2,3,6-trideoxy-L-allose <=> dTDP-L-megosamine. Reaction R11047. No gene is listed for this step.

Guanine ribonucleotide degradation, GMP => Urate (module M00959, partly present)
(1) GMP <=> Guanosine. GMP + H2O <=> Guanosine + Orthophosphate (R01227, EC 3.1.3.5). Catalysed by 5'-nucleotidase: CAG99_15335; 5'-nucleotidase: CAG99_17885.
(2) Guanosine <=> Guanine. Guanosine + Orthophosphate <=> Guanine + alpha-D-Ribose 1-phosphate (R02147, EC 2.4.2.1). Catalysed by purine-nucleoside phosphorylase: CAG99_08620; purine-nucleoside/S-methyl-5'-thioadenosine phosphorylase / adenosine deaminase: CAG99_22700.
(3) Guanine <=> Xanthine. Reaction R01676. No gene is listed for this step.
(4) Xanthine <=> Urate. Reaction R02103 (CAG99_09860, CAG99_09870, CAG99_09875), as in step 7 of module M00958.

Thiamine salvage pathway, HMP/HET => TMP (module M00899, partly present)
(1) 5-(2-Hydroxyethyl)-4-methylthiazole <=> 4-Methyl-5-(2-phosphooxyethyl)thiazole. Reaction R04448. No gene is listed for this step.
(2) New starting compound: 4-Amino-5-hydroxymethyl-2-methylpyrimidine <=> 4-Amino-2-methyl-5-(phosphooxymethyl)pyrimidine. ATP + 4-Amino-5-hydroxymethyl-2-methylpyrimidine <=> ADP + 4-Amino-2-methyl-5-(phosphooxymethyl)pyrimidine (R03471, EC 2.7.1.49). Catalysed by hydroxymethylpyrimidine/phosphomethylpyrimidine kinase: CAG99_04920.
(3) 4-Amino-2-methyl-5-(phosphooxymethyl)pyrimidine <=> 4-Amino-5-hydroxymethyl-2-methylpyrimidine diphosphate. Reaction R04509 (CAG99_04920), as in step 7 of module M00895.
(4) 4-Amino-5-hydroxymethyl-2-methylpyrimidine diphosphate + 4-Methyl-5-(2-phosphooxyethyl)thiazole <=> Thiamin monophosphate. 4-Amino-5-hydroxymethyl-2-methylpyrimidine diphosphate + 4-Methyl-5-(2-phosphooxyethyl)thiazole <=> Diphosphate + Thiamin monophosphate (R03223, EC 2.5.1.3). Catalysed by thiamine-phosphate pyrophosphorylase: CAG99_22585.

GABA biosynthesis, eukaryotes, putrescine => GABA (module M00135, partly present)
(1) Putrescine <=> N-Acetylputrescine. Reaction R01156. No gene is listed for this step.
(2) N-Acetylputrescine <=> N4-Acetylaminobutanal. N-Acetylputrescine + H2O + Oxygen <=> N4-Acetylaminobutanal + Ammonia + Hydrogen peroxide (R04025, EC 1.4.3.4). Catalysed by monoamine oxidase: CAG99_27160.
(3) N4-Acetylaminobutanal <=> 4-Acetamidobutanoate. N4-Acetylaminobutanal + NAD+ + H2O <=> 4-Acetamidobutanoate + NADH + H+ (R05050, EC 1.2.1.3). Catalysed by aldehyde dehydrogenase (NAD+): CAG99_08675.
(4) 4-Acetamidobutanoate <=> 4-Aminobutanoate. Reaction R01987. No gene is listed for this step.

Assimilatory nitrate reduction, nitrate => ammonia (module M00531, partly present)
(1) Nitrate <=> Nitrite. Nitrite + Acceptor + H2O <=> Nitrate + Reduced acceptor (R00798, EC 1.7.99.-). Catalysed by assimilatory nitrate reductase electron transfer subunit: CAG99_15020, CAG99_20595; assimilatory nitrate reductase catalytic subunit: CAG99_15015, CAG99_20625.
(2) Nitrite <=> Ammonia. Ammonia + 3 NAD+ + 2 H2O <=> Nitrite + 3 NADH + 3 H+ (R00787, EC 1.7.1.15). Catalysed by nitrite reductase (NADH) large subunit: CAG99_15025, CAG99_20590; nitrite reductase (NADH) small subunit: CAG99_20585.

dTDP-L-Rha biosynthesis, Glc-1P => dTDP-L-Rha (module M00793, partly present)
(1) D-Glucose 1-phosphate <=> dTDP-glucose. dTTP + D-Glucose 1-phosphate <=> Diphosphate + dTDP-glucose (R02328, EC 2.7.7.24). Catalysed by glucose-1-phosphate thymidylyltransferase: CAG99_12155.
(2) dTDP-glucose <=> dTDP-4-oxo-6-deoxy-D-glucose. dTDP-glucose <=> dTDP-4-oxo-6-deoxy-D-glucose + H2O (R06513, EC 4.2.1.46). Catalysed by dTDP-glucose 4,6-dehydratase: CAG99_02155, CAG99_12160, CAG99_19620.
(3) dTDP-4-oxo-6-deoxy-D-glucose <=> dTDP-4-dehydro-beta-L-rhamnose. Reaction R06514. No gene is listed for this step.
(4) dTDP-4-dehydro-beta-L-rhamnose <=> dTDP-L-rhamnose. Reaction R02777. No gene is listed for this step.

GDP-DDmanHep biosynthesis, sedoheptulose-7P => GDP-DDmanHep (module M01028, partly present)
(1) Sedoheptulose 7-phosphate <=> D-glycero-alpha-D-manno-Heptose 7-phosphate (R09769, EC 5.3.1.28). Catalysed by D-sedoheptulose 7-phosphate isomerase: CAG99_02190.
(2) D-glycero-alpha-D-manno-Heptose 7-phosphate <=> D-glycero-alpha-D-manno-Heptose 1,7-bisphosphate. Reaction R09770. No gene is listed for this step.
(3) D-glycero-alpha-D-manno-Heptose 1,7-bisphosphate <=> D-glycero-alpha-D-manno-Heptose 1-phosphate. D-glycero-alpha-D-manno-Heptose 1,7-bisphosphate + H2O <=> D-glycero-alpha-D-manno-Heptose 1-phosphate + Orthophosphate (R09771, EC 3.1.3.83). Catalysed by D-glycero-D-manno-heptose 1,7-bisphosphate phosphatase: CAG99_02170.
(4) D-glycero-alpha-D-manno-Heptose 1-phosphate <=> GDP-D-glycero-alpha-D-manno-heptose. Reaction R09772. No gene is listed for this step.

Sulfoquinovose degradation, sulfoglycolytic Embden-Meyerhof pathway, beta-sulfoquinovose => (S)-DHPS (module M01049, partly present)
(1) 6-Sulfo-beta-D-quinovose <=> 6-Deoxy-6-sulfo-D-fructose. Reaction R10765. No gene is listed for this step.
(2) 6-Deoxy-6-sulfo-D-fructose <=> 6-Deoxy-6-sulfo-D-fructose 1-phosphate. ATP + 6-Deoxy-6-sulfo-D-fructose <=> ADP + 6-Deoxy-6-sulfo-D-fructose 1-phosphate (R10970, EC 2.7.1.184). Catalysed by sulfofructose kinase: CAG99_26940.
(3) 6-Deoxy-6-sulfo-D-fructose 1-phosphate <=> (2S)-3-Sulfolactaldehyde. 6-Deoxy-6-sulfo-D-fructose 1-phosphate <=> Glycerone phosphate + (2S)-3-Sulfolactaldehyde (R10760, EC 4.1.2.57). Catalysed by sulfofructosephosphate aldolase: CAG99_26945.
(4) (2S)-3-Sulfolactaldehyde <=> (2S)-2,3-Dihydroxypropane-1-sulfonate. Reaction R10719. No gene is listed for this step.

Zeaxanthin biosynthesis, lycopene => beta-carotene => zeaxanthin (module M01045, partly present)
(1) Lycopene <=> gamma-Carotene (R05341, EC 5.5.1.19). Catalysed by lycopene beta-cyclase: CAG99_15120.
(2) gamma-Carotene <=> beta-Carotene (R03824, EC 5.5.1.19). Catalysed by lycopene beta-cyclase: CAG99_15120.
(3) beta-Carotene => beta-Cryptoxanthin. Reaction R07558. No gene is listed for this step.
(4) beta-Cryptoxanthin => Zeaxanthin. Reaction R07559. No gene is listed for this step.

Further reactions
- Acetoacetyl-[acp] <=> (3R)-3-Hydroxybutanoyl-[acyl-carrier protein]. (3R)-3-Hydroxybutanoyl-[acyl-carrier protein] + NADP+ <=> Acetoacetyl-[acp] + NADPH + H+ (R04533, EC 1.1.1.100). Catalysed by 3-oxoacyl-[acyl-carrier protein] reductase: CAG99_01175, CAG99_02470, CAG99_02705, CAG99_10925, CAG99_14085, CAG99_18740, CAG99_23695, CAG99_26180.
